One subsystem of 141 (SBRG/bigg_models), a genome-scale metabolic model of an organism or community that the file does not name: 43 reactions and 23 genes.

reaction | equation | compartment | EC | gene rule | PMID
1,4-alpha-D-glucan transport via diffusion (extracellular to periplasm) irreversible | 1,4-alpha-D-glucan [extracellular] => 1,4-alpha-D-glucan [periplasm] | several | 2.4.1.161 | ECOK1_4522 | -
N-acetylneuraminate transport via diffusion (extracellular to periplasm) | N-Acetylneuraminate [extracellular] <=> N-Acetylneuraminate [periplasm] | several | - | ECOK1_4809 or ECOK1_0996 or ECOK1_2450 | -
Adenosine transport via diffusion (extracellular to periplasm) | Adenosine [extracellular] <=> Adenosine [periplasm] | several | - | ECOK1_0391 | -
Aerobactin secretion (to extracellular) | H+ [periplasm] + aerobactin minus Fe3 [periplasm] => aerobactin minus Fe3 [extracellular] + H+ [cytosol] | several | - | - | -
Aerobactin transport via ton system (extracellular) | Aerobactin [extracellular] + H+ [periplasm] => H+ [cytosol] + Aerobactin [periplasm] | several | - | - | -
Chloramphenicol transport via TolC system | H+ [periplasm] + Chloramphenicol [periplasm] => Chloramphenicol [extracellular] + H+ [cytosol] | several | - | ECOK1_0445 and ECOK1_2777 and ECOK1_3463 | -
Coprogen transport via ton system (extracellular) | H+ [periplasm] + coprogen [extracellular] => coprogen [periplasm] + H+ [cytosol] | several | - | ECOK1_1209 and (ECOK1_1407 and ECOK1_3422 and ECOK1_3423) | -
Copper transport out via proton antiport | Cu+ [cytosol] + H+ [extracellular] => Cu+ [extracellular] + H+ [cytosol] | several | - | ECOK1_0581 and ECOK1_0582 and ECOK1_0583 and ECOK1_0584 | -
Deoxyadenosine transport via diffusion (extracellular to periplasm) | Deoxyadenosine [extracellular] <=> Deoxyadenosine [periplasm] | several | - | ECOK1_0391 | -
Deoxycytidine transport via diffusion (extracellular to periplasm) | Deoxycytidine [extracellular] <=> Deoxycytidine [periplasm] | several | - | ECOK1_0391 | -
Fatty acid (dodecanoate) transport via facilitated irreversible diffusion (extracellular to periplasm) | Dodecanoate (n-C12:0) [extracellular] => Dodecanoate (n-C12:0) [periplasm] | several | - | ECOK1_2625 | -
Doxorubicin transport via TolC system | H+ [periplasm] + doxorubicin [periplasm] => doxorubicin [extracellular] + H+ [cytosol] | several | - | ECOK1_0445 and ECOK1_2777 and ECOK1_3463 | -
Deoxyuridine transport via diffusion (extracellular to periplasm) | Deoxyuridine [extracellular] <=> Deoxyuridine [periplasm] | several | - | ECOK1_0391 | -
Ferric 2,3-dihydroxybenzoylserine transport via ton system (extracellular) | H+ [periplasm] + ferric 2,3-dihydroxybenzoylserine [extracellular] => ferric 2,3-dihydroxybenzoylserine [periplasm] + H+ [cytosol] | several | - | (ECOK1_0808 and (ECOK1_1407 and ECOK1_3422 and ECOK1_3423)) or (ECOK1_2387 and (ECOK1_1407 and ECOK1_3422 and ECOK1_3423)) | -
Fe(III)hydroxamine transport via ton system (extracellular) | Fe(III)hydroxamate [extracellular] + H+ [periplasm] => H+ [cytosol] + Fe(III)hydroxamate [periplasm] | several | - | ECOK1_0153 and (ECOK1_1407 and ECOK1_3422 and ECOK1_3423) | -
Ferrichrome transport via ton system (extracellular) | H+ [periplasm] + Ferrichrome [extracellular] => Ferrichrome [periplasm] + H+ [cytosol] | several | - | ECOK1_0153 and (ECOK1_1407 and ECOK1_3422 and ECOK1_3423) | -
Fe-enterobactin transport via ton system (extracellular) | Fe-enterobactin [extracellular] + H+ [periplasm] => Fe-enterobactin [periplasm] + H+ [cytosol] | several | - | ECOK1_0594 and (ECOK1_1407 and ECOK1_3422 and ECOK1_3423) | -
Ferroxamine transport via ton system (extracellular) | H+ [periplasm] + ferroxamine [extracellular] => H+ [cytosol] + ferroxamine [periplasm] | several | - | ECOK1_0153 and (ECOK1_1407 and ECOK1_3422 and ECOK1_3423) | -
Fusidic acid transport via TolC system | H+ [periplasm] + fusidic acid [periplasm] => fusidic acid [extracellular] + H+ [cytosol] | several | - | ECOK1_0445 and ECOK1_2777 and ECOK1_3463 | -
GLCtexi | D-Glucose [extracellular] => D-Glucose [periplasm] | several | - | ECOK1_4522 | -
Guanine transport via diffusion (extracellular to periplasm) | Guanine [extracellular] <=> Guanine [periplasm] | several | - | ECOK1_0391 | -
Hexadecanoate transport via facilitated irreversible diffusion (extracellular to periplasm) | Hexadecanoate (n-C16:0) [extracellular] => Hexadecanoate (n-C16:0) [periplasm] | several | - | ECOK1_2625 | -
Hexadecenoate transport via facilitated irreversible diffusion (extracellular to periplasm) | Hexadecenoate (n-C16:1) [extracellular] => Hexadecenoate (n-C16:1) [periplasm] | several | - | ECOK1_2625 | -
Inosine transport via diffusion (extracellular to periplasm) | Inosine [extracellular] <=> Inosine [periplasm] | several | - | ECOK1_0391 | -
Maltohexaose transport via diffusion (extracellular to periplasm) irreversible | Maltohexaose [extracellular] => Maltohexaose [periplasm] | several | - | ECOK1_4522 | -
MaltopentaoseMaltotriose transport via diffusion (extracellular to periplasm) irreversible | Maltopentaose [extracellular] => Maltopentaose [periplasm] | several | - | ECOK1_4522 | -
Maltotriose transport via diffusion (extracellular to periplasm) irreversible | Maltotriose [extracellular] => Maltotriose [periplasm] | several | - | ECOK1_4522 | -
MaltotetraoseMaltotriose transport via diffusion (extracellular to periplasm) irreversible | Maltotetraose [extracellular] => Maltotetraose [periplasm] | several | - | ECOK1_4522 | -
MaltoseMaltotriose transport via diffusion (extracellular to periplasm) irreversible | Maltose [extracellular] => Maltose [periplasm] | several | - | ECOK1_4522 | -
Minocycline transport via TolC system | H+ [periplasm] + minocycline [periplasm] => minocycline [extracellular] + H+ [cytosol] | several | - | ECOK1_0445 and ECOK1_2777 and ECOK1_3463 | -
Myo-inositol phosphate transport via diffusion (extracellular to periplasm) | myo-Inositol hexakisphosphate [extracellular] => myo-Inositol hexakisphosphate [periplasm] | several | - | - | -
Octadecanoate transport via facilitated irreversible diffusion (extracellular to periplasm) | octadecanoate (n-C18:0) [extracellular] => octadecanoate (n-C18:0) [periplasm] | several | - | ECOK1_2625 | -
Octadecenoate (n-C18:1) transport via facilitated irreversible diffusion (extracellular to periplasm) | octadecenoate (n-C18:1) [extracellular] => octadecenoate (n-C18:1) [periplasm] | several | - | ECOK1_2625 | -
Protoheme transport irreversible out via diffusion (periplasm to extracellular) | Protoheme [periplasm] => Protoheme [extracellular] | several | - | - | -
Tetradecanoate transport via facilitated irreversible diffusion (extracellular to periplasm) | tetradecanoate (n-C14:0) [extracellular] => tetradecanoate (n-C14:0) [periplasm] | several | - | ECOK1_2625 | -
Tetradecenoate transport via facilitated irreversible diffusion (extracellular to periplasm) | tetradecenoate (n-C14:1) [extracellular] => tetradecenoate (n-C14:1) [periplasm] | several | - | ECOK1_2625 | -
Tetracycline transport via TolC system | H+ [periplasm] + tetracycline [periplasm] => H+ [cytosol] + tetracycline [extracellular] | several | - | ECOK1_0445 and ECOK1_2777 and ECOK1_3463 | -
Uridine transport via diffusion (extracellular to periplasm) | Uridine [extracellular] <=> Uridine [periplasm] | several | - | ECOK1_0391 | -
4-hydroxyphenylacetate transport via diffusion (extracellular to periplasm) | 4-Hydroxyphenylacetate [extracellular] <=> 4-Hydroxyphenylacetate [periplasm] | several | - | ECOK1_0264 or ECOK1_0996 or ECOK1_1562 or ECOK1_2450 | -
Novobiocin transport via diffusion (extracellular to periplasm) | novobiocin [extracellular] <=> novobiocin [periplasm] | several | - | none (spontaneous) | -
Novobiocin transport via TolC system | H+ [periplasm] + novobiocin [periplasm] => novobiocin [extracellular] + H+ [cytosol] | several | - | ECOK1_0445 and ECOK1_2777 and ECOK1_3463 | -
Rifampin transport via diffusion (extracellular to periplasm) | rifampin [extracellular] <=> rifampin [periplasm] | several | - | none (spontaneous) | -
Rifampin transport via TolC system | H+ [periplasm] + rifampin [periplasm] => H+ [cytosol] + rifampin [extracellular] | several | - | ECOK1_0445 and ECOK1_2777 and ECOK1_3463 | -

Subsystem: Transport, Outer Membrane